One subsystem of AGORA2 Bacillus cereus Rock3 42, a genome-scale metabolic model of Bacillus cereus Rock3 42, version 2.01: 214 reactions and 126 genes.

- ATP + H2O → ADP + H+ + phosphate in the cytosol. Demand for ATP, Cytosolic, no gene assigned. MetaNetX MNXR892.
- → DNA replication in the cytosol. DNA replication, encoded by unknown gene and BCERE0021_RS16675 and BCERE0021_RS26865 and (BCERE0021_RS19540 or WP_001199758.1) and BCERE0021_RS01540 and (WP_000428021.1 or BCERE0021_RS26860) and unknown gene and (BCERE0021_RS26880 or WP_000435986.1) and (BCERE0021_RS18370 or WP_001286967.1) and unknown gene and BCERE0021_RS00335 and BCERE0021_RS22060 and BCERE0021_RS18445 and (BCERE0021_RS26780 or BCERE0021_RS09615 or WP_000982031.1 or WP_000981967.1) and BCERE0021_RS01535 and (WP_001282857.1 or BCERE0021_RS26885) and BCERE0021_RS16680 and unknown gene and (BCERE0021_RS07325 or BCERE0021_RS18090 or BCERE0021_RS11205) and (BCERE0021_RS19550 or WP_000376225.1) and BCERE0021_RS22445 and BCERE0021_RS00070 and WP_000640869.1.
- → Protein biosynthesis in the cytosol. Protein biosynthesis, encoded by BCERE0021_RS00585 and (BCERE0021_RS18640 or BCERE0021_RS09560) and BCERE0021_RS00460 and BCERE0021_RS00165 and BCERE0021_RS20940 and BCERE0021_RS22165 and BCERE0021_RS00610 and BCERE0021_RS00605 and BCERE0021_RS00545 and BCERE0021_RS00640 and BCERE0021_RS18405 and BCERE0021_RS00595 and (BCERE0021_RS00435 or BCERE0021_RS20610 or BCERE0021_RS20840) and (BCERE0021_RS05625 or BCERE0021_RS15710) and BCERE0021_RS00590 and BCERE0021_RS22695 and BCERE0021_RS00560 and BCERE0021_RS01620 and BCERE0021_RS21005 and (BCERE0021_RS09580 or BCERE0021_RS26230) and BCERE0021_RS00540 and (BCERE0021_RS11160 or BCERE0021_RS22070) and (BCERE0021_RS21140 or BCERE0021_RS09540) and BCERE0021_RS26760 and BCERE0021_RS22155 and BCERE0021_RS26775 and BCERE0021_RS00495 and (BCERE0021_RS22735 or BCERE0021_RS24980) and BCERE0021_RS00575 and (BCERE0021_RS18540 or BCERE0021_RS14890 or WP_000598790.1) and unknown gene and BCERE0021_RS18245 and BCERE0021_RS00400 and BCERE0021_RS00580 and BCERE0021_RS00300 and BCERE0021_RS18340 and BCERE0021_RS00530 and BCERE0021_RS00635 and BCERE0021_RS22160 and BCERE0021_RS18425 and BCERE0021_RS00490 and BCERE0021_RS00685 and BCERE0021_RS22080 and BCERE0021_RS18495 and BCERE0021_RS00645 and BCERE0021_RS26855 and BCERE0021_RS00555 and BCERE0021_RS00535 and BCERE0021_RS23155 and BCERE0021_RS21500 and BCERE0021_RS26785 and BCERE0021_RS00600 and BCERE0021_RS01615 and BCERE0021_RS00550 and BCERE0021_RS21510 and BCERE0021_RS00680 and unknown gene and BCERE0021_RS00520 and BCERE0021_RS00095 and BCERE0021_RS00455 and BCERE0021_RS22085 and BCERE0021_RS19140 and BCERE0021_RS00465 and BCERE0021_RS00010 and BCERE0021_RS00655 and BCERE0021_RS25935 and BCERE0021_RS21135 and BCERE0021_RS00515 and BCERE0021_RS01610 and BCERE0021_RS00410 and BCERE0021_RS00510 and unknown gene and BCERE0021_RS00525 and unknown gene and BCERE0021_RS00565 and BCERE0021_RS00570 and BCERE0021_RS21695.
- → RNA transcription in the cytosol. RNA transcription, encoded by unknown gene and BCERE0021_RS00480 and (BCERE0021_RS10460 or BCERE0021_RS26720) and BCERE0021_RS00475 and BCERE0021_RS18410 and (BCERE0021_RS26850 or WP_000726628.1) and BCERE0021_RS26725 and (WP_000764058.1 or BCERE0021_RS20780) and BCERE0021_RS00650 and BCERE0021_RS18450 and BCERE0021_RS18285 and unknown genes.
Boundary reactions, cytosol, leaves the system: 2-(Hydroxymethyl)phenol; 4-Hydroxy-benzyl alcohol; 5-deoxyribose; 5-Methylthio-D-ribose; S-Adenosyl-4-methylthio-2-oxobutanoate; Hydroquinone; Sodium; Biotin; 5-Deoxyadenosine; teichuronic acid (GlcA + GalNac, 45 repeating unit); [ThiS protein].
Boundary reactions, cytosol, both ways: 4,5-dihydroxy-2,3-pentanedione; Produced biomass; Peptidoglycan polymer (n-1 subunits); Sulfur; Thiocarboxy-[ThiS protein].
Boundary reactions, extracellular space, both ways: 2-Hydroxyphenylacetate; 2-Oxobutanoate; (3,4-dihydroxyphenyl)acetate; 3-Hydroxyphenylacetate; 4-Aminobutanoate; 5-Aminosalicylic Acid (Mesalamine); 5-Fluorouracil; 7-Aminoclonazepam; chenodeoxycholate; L-cysteate(1-); Tyr-194 of apo-glycogenin protein (primer for glycogen synthesis); Acetate; N-Acetyl-5-Aminosalicylic Acid; Acetoacetate; Acetaldehyde; N-acetyl-D-glucosamine; N-Acetylisoniazid; (R)-Acetoin; Adenosine; Adenosylcobalamin; 2-Oxoglutarate; L-alanine; L-alanyl-L-aspartate; L-alanyl-L-glutamine; L-alanyl-L-glutamate; L-alanylglycine; L-alanyl-L-histidine; L-alanyl-L-leucine; L-alanyl-L-threonine; 7-Amino Nitrozepam; Arbutin; L-arginine; Arsenobetaine; L-asparagine; arsenite; arsenate; L-aspartate; (R)-3-hydroxybutyrate; R R 2 3 Butanediol; Biotin; Butyrate; butanesulfonate; benzoate; Benzamide; calcium(2+); Cadmium; cellobiose; L-cysteinylglycine; Chloramphenicol; Choline; Citrate; Chloride; Carbon dioxide; Co2+; crotonobetaine; Cu2+; L-cysteine; Cytidine; Clonazepam; 2-deoxyadenosine; deoxycholic acid; Deoxycytidine; Dextrin; Gemcitabine; 2,2-Difluorodeoxyuridine; glycochenodeoxycholate; Deoxyguanosine; Deoxyinosine; 2-deoxy-D-ribose; Deoxyuridine; ethanesulfonate; Ethanol; 5-Fluorocytosine; Fe2+; Fe3+; Ferrichrome; Folate; Formate; D-Fructose; Fumarate; galactitol; D-Glucosamine; gamma-butyrobetaine; glycolaldehyde; D-glucose; D-gluconate; L-glutamine; L-glutamate; Glycine; Glycyl-L-asparagine; Glycyl-L-aspartate; glycine betaine; Glycerol; Glycerol 3-phosphate; Gly-Cys; Glycyl-L-glutamine; Glycyl-L-glutamate; glycogen, structure 2 (glycogenin-1,6-{7[1,4-Glc], 4[1,4-Glc]}); glycogen, structure 4 (glycogenin-1,6-{2[1,4-Glc], [1,4-Glc]}); glycogen, structure 5 (glycogenin-2[1,4-Glc]); Glycylleucine; Glycyl-L-methionine; Glycylphenylalanine; Glycylproline; Glycyl-L-tyrosine; proton; Water; Hydrogen sulfide; hexanesulfonate; Hg2+; L-histidine; Hypoxanthine; L-isoleucine; Inosine; Isethionic acid; Isoniazid; potassium; Kestose (2 fru, 1 glc inulin-type fructo-oligosaccharide); Kestopentaose (4 fru, 1 glc inulin-type fructo-oligosaccharide); Kestotetraose (3 fru, 1 glc inulin-type fructo-oligosaccharide); D-lactate; L-lactate; L-leucine; L-lysine; L-malate; Maltose; Maltohexaose; maltotriose; D-Mannose; methanol; D-Methionine; L-methionine; L-methionyl-L-alanine; L-methionine-R-sulfoxide; L-Methionine Sulfoxide; magnesium; Mn2+; D-Mannitol; Molybdate; 3-(n-Morpholino)Propanesulfonic Acid; Menaquinone 7; Menaquinone 8; methanesulfonate; Sodium; Nicotinate; Nitrosochloramphenicol; Ammonium; NMN; Nitrite; Nitrate.
Boundary reactions, extracellular space, both ways: Nitrazepam, Benzalin, Neozepam; O2; octadecanoate (n-C18:0); Ornithine; Orotate; oxalate(2-); Lead; L-phenylalanine; Protoheme; hydrogenphosphate; Pimelate; (R)-Pantothenate; Diphosphate; L-proline; Putrescine; Pyruvate; R406; R788 (Fostamatinib); D-ribose; Riboflavin; Salicin; D-glucitol; L-serine; sulfate; Spermidine; starch, structure 1 (1,6-{7[1,4-Glc], 4[1,4-Glc]}); starch, structure 2 (1,6-{2[1,4-Glc], [1,4-Glc]}); Succinate; Sucrose; sulfoacetate; Taurine; taurochenodeoxycholate; Taurodeoxycholic acid; Thiamin; L-threonine; Thymidine; Trehalose; L-tryptophan; L-tyrosine; uracil; Uridine; L-valine; Xanthine; Zinc.

Subsystem: Exchange/demand reaction